AGORA2 Acinetobacter baumannii AC12: Glyoxylate and dicarboxylate metabolism
Organism: Acinetobacter baumannii AC12
14 reactions and 18 genes.

1. formamidase, EC 3.5.1.49
   Formamide + Water -> Formate + Ammonium  (cytosol)

2. Formate Dehydrogenase, EC 1.2.1.2
   Formate + Nicotinamide adenine dinucleotide -> Carbon dioxide + Nicotinamide adenine dinucleotide - reduced  (cytosol)
   Genes: Acinetobacter_baumannii_AC12__.RAST.CDS.414 or Acinetobacter_baumannii_AC12__.RAST.CDS.415
   Rhea 15988; KEGG R00519; MetaNetX MNXR99475

3. glu-L[c]:ferredoxin oxidoreductase (transaminating), EC 1.4.7.1
   Oxidized ferredoxin + 2 L-glutamate <-> 2-Oxoglutarate + Reduced ferredoxin + L-glutamine  (cytosol)
   Genes: 1198108.3.3305_5.peg
   MetaNetX MNXR35431

4. Glyoxylate synthase, reversible, EC 2.3.3.9
   Coenzyme A + proton + L-malate <-> Acetyl-CoA + glyoxylate + Water  (cytosol)
   Genes: 1198108.3.1554_45.peg
   MetaNetX MNXR3388

5. Glyoxylate Oxidase
   glyoxylate + Water + Nicotinamide adenine dinucleotide -> 2 proton + Nicotinamide adenine dinucleotide - reduced + oxalate(2-)  (cytosol)
   Genes: Acinetobacter_baumannii_AC12__.RAST.CDS.2697 or Acinetobacter_baumannii_AC12__.RAST.CDS.3289 or Acinetobacter_baumannii_AC12__.RAST.CDS.1707 or Acinetobacter_baumannii_AC12__.RAST.CDS.571 or Acinetobacter_baumannii_AC12__.RAST.CDS.3315 or Acinetobacter_baumannii_AC12__.RAST.CDS.1638 or Acinetobacter_baumannii_AC12__.RAST.CDS.2310 or Acinetobacter_baumannii_AC12__.RAST.CDS.84
   MetaNetX MNXR100304

6. Glycolate dehydrogenase (NAD), EC 1.1.1.26
   glyoxylate + proton + Nicotinamide adenine dinucleotide - reduced -> glycolate + Nicotinamide adenine dinucleotide  (cytosol)
   Genes: Acinetobacter_baumannii_AC12__.RAST.CDS.3310 and Acinetobacter_baumannii_AC12__.RAST.CDS.3310
   MetaNetX MNXR2759

7. Glycolate Dehydrogenase (NADP), EC 1.1.1.79
   glyoxylate + proton + Nicotinamide adenine dinucleotide phosphate - reduced -> glycolate + Nicotinamide adenine dinucleotide phosphate  (cytosol)
   Genes: Acinetobacter_baumannii_AC12__.RAST.CDS.3310 and Acinetobacter_baumannii_AC12__.RAST.CDS.3310
   Rhea 10995; KEGG R00465; MetaNetX MNXR100332

8. hydroxypyruvate isomerase, EC 5.3.1.22
   3-hydroxypyruvate <-> 2-Hydroxy-3-oxopropanoate  (cytosol)
   Genes: Acinetobacter_baumannii_AC12__.RAST.CDS.2182
   MetaNetX MNXR3014

9. tartronate semialdehyde reductase irreversible
   2-Hydroxy-3-oxopropanoate + proton + Nicotinamide adenine dinucleotide - reduced -> D-glycerate + Nicotinamide adenine dinucleotide  (cytosol)
   Genes: Acinetobacter_baumannii_AC12__.RAST.CDS.2449

10. (R,R)-tartrate carboxy-lyase (D-glycerate-forming), EC 4.1.1.73
   proton + L-tartrate <-> Carbon dioxide + D-glycerate  (cytosol)
   Genes: Acinetobacter_baumannii_AC12__.RAST.CDS.2783 and Acinetobacter_baumannii_AC12__.RAST.CDS.2783
   MetaNetX MNXR93735

11. tartronate semialdehyde reductase, NADP, EC 1.1.1.60
   2-Hydroxy-3-oxopropanoate + proton + Nicotinamide adenine dinucleotide phosphate - reduced <-> D-glycerate + Nicotinamide adenine dinucleotide phosphate  (cytosol)
   Genes: Acinetobacter_baumannii_AC12__.RAST.CDS.2449
   MetaNetX MNXR6034

12. Phosphoglycolate Phosphatase, EC 3.1.3.18
   2-phosphonatoglycolate(3-) + Water -> glycolate + hydrogenphosphate  (cytosol)
   Genes: Acinetobacter_baumannii_AC12__.RAST.CDS.2139 or Acinetobacter_baumannii_AC12__.RAST.CDS.1325
   MetaNetX MNXR4193

13. tartrate dehydrogenase, EC 1.1.1.93
   Nicotinamide adenine dinucleotide + L-tartrate <-> proton + Nicotinamide adenine dinucleotide - reduced + Oxaloglycolate  (cytosol)
   Genes: Acinetobacter_baumannii_AC12__.RAST.CDS.2783 and Acinetobacter_baumannii_AC12__.RAST.CDS.2783
   MetaNetX MNXR93883

14. meso-Tartaric acid:NAD+ oxidoreductase, EC 1.1.1.93
   Nicotinamide adenine dinucleotide + meso-Tartrate <-> proton + Nicotinamide adenine dinucleotide - reduced + Oxaloglycolate  (cytosol)
   Genes: Acinetobacter_baumannii_AC12__.RAST.CDS.2783 and Acinetobacter_baumannii_AC12__.RAST.CDS.2783
   MetaNetX MNXR7120

Genes: Acinetobacter_baumannii_AC12__.RAST.CDS.414, Acinetobacter_baumannii_AC12__.RAST.CDS.415, 1198108.3.3305_5.peg, Acinetobacter_baumannii_AC12__.RAST.CDS.2697, Acinetobacter_baumannii_AC12__.RAST.CDS.3289, Acinetobacter_baumannii_AC12__.RAST.CDS.1707, Acinetobacter_baumannii_AC12__.RAST.CDS.571, Acinetobacter_baumannii_AC12__.RAST.CDS.3315, Acinetobacter_baumannii_AC12__.RAST.CDS.1638, Acinetobacter_baumannii_AC12__.RAST.CDS.2310, Acinetobacter_baumannii_AC12__.RAST.CDS.84, 1198108.3.1554_45.peg, Acinetobacter_baumannii_AC12__.RAST.CDS.3310, Acinetobacter_baumannii_AC12__.RAST.CDS.2182, Acinetobacter_baumannii_AC12__.RAST.CDS.2139, Acinetobacter_baumannii_AC12__.RAST.CDS.1325, Acinetobacter_baumannii_AC12__.RAST.CDS.2783, Acinetobacter_baumannii_AC12__.RAST.CDS.2449